Cardiolipin Biosynthesis CL(22:5(4Z,7Z,10Z,13Z,16Z)/18:0/16:1(9Z)/18:4(6Z,9Z,12Z,15Z)) (SMP0238905)

Organism: Homo sapiens
Category: Metabolite Pathway / Metabolic

Reactions among these elements:
1. Dihydroxyacetone phosphate + NADH => Glycerol 3-phosphate + NAD; catalyst: Glycerol-3-phosphate dehydrogenase [NAD(+)], cytoplasmic (GPD1)
2. Osbondoyl-CoA + Glycerol 3-phosphate => Coenzyme A + LysoPA(22:5(4Z,7Z,10Z,13Z,16Z)/0:0); catalyst: Glycerol-3-phosphate acyltransferase (GPAM)
3. LysoPA(22:5(4Z,7Z,10Z,13Z,16Z)/0:0) + Stearoyl-CoA => PA(22:5(4Z,7Z,10Z,13Z,16Z)/18:0) + Coenzyme A; catalyst: 1-Acyl-sn-glycerol-3-phosphate acyltransferase epsilon (AGPAT5)
4. Cytidine triphosphate + PA(22:5(4Z,7Z,10Z,13Z,16Z)/18:0) => Pyrophosphate + CDP-DG(22:5(4Z,7Z,10Z,13Z,16Z)/18:0); catalyst: Phosphatidate cytidylyltransferase 2 (CDS2)
5. CDP-DG(22:5(4Z,7Z,10Z,13Z,16Z)/18:0) + Glycerol 3-phosphate => PGP(22:5(4Z,7Z,10Z,13Z,16Z)/18:0) + Cytidine monophosphate; catalyst: CDP-diacylglycerol--glycerol-3-phosphate 3-phosphatidyltransferase, mitochondrial (PGS1)

Proteins:
Glycerol-3-phosphate dehydrogenase [NAD(+)], cytoplasmic (GPD1, P21695); 1-Acyl-sn-glycerol-3-phosphate acyltransferase epsilon (AGPAT5, Q9NUQ2); Phosphatidate cytidylyltransferase 2 (CDS2, O95674); CDP-diacylglycerol--glycerol-3-phosphate 3-phosphatidyltransferase, mitochondrial (PGS1, Q32NB8); Phosphatidylglycerophosphatase and protein-tyrosine phosphatase 1 (PTPMT1, Q8WUK0); Cardiolipin synthase (CRLS1, Q9UJA2); Glycerol-3-phosphate acyltransferase

Genes in the diagram:
GPAM

Metabolites:
CDP-DG(22:5(4Z,7Z,10Z,13Z,16Z)/18:0); Coenzyme A; Cytidine monophosphate; Cytidine triphosphate; Dihydroxyacetone phosphate; Glycerol 3-phosphate; Hydrogen Ion; LysoPA(22:5(4Z,7Z,10Z,13Z,16Z)/0:0); NAD; NADH; Osbondoyl-CoA; PA(22:5(4Z,7Z,10Z,13Z,16Z)/18:0); PG(16:0/16:0); PGP(22:5(4Z,7Z,10Z,13Z,16Z)/18:0); Phosphate; Pyrophosphate; Stearoyl-CoA; Water

Description:
Cardiolipin (CL) is an important component of the inner mitochondrial membrane where it constitutes about 20% of the total lipid composition. It is essential for the optimal function of numerous enzymes that are involved in mitochondrial energy metabolism (Wikipedia). Cardiolipin biosynthesis occurs mainly in the mitochondria, but there also exists an alternative synthesis route for CDP-diacylglycerol that takes place in the endoplasmic reticulum. This second route may supplement this pathway. All membrane-localized enzymes are coloured dark green in the image. First, dihydroxyacetone phosphate (or glycerone phosphate) from glycolysis is used by the cytosolic enzyme glycerol-3-phosphate dehydrogenase [NAD(+)] to synthesize sn-glycerol 3-phosphate. Second, the mitochondrial outer membrane enzyme glycerol-3-phosphate acyltransferase esterifies an acyl-group to the sn-1 position of sn-glycerol 3-phosphate to form 1-acyl-sn-glycerol 3-phosphate (lysophosphatidic acid or LPA). Third, the enzyme 1-acyl-sn-glycerol-3-phosphate acyltransferase converts LPA into phosphatidic acid (PA or 1,2-diacyl-sn-glycerol 3-phosphate) by esterifying an acyl-group to the sn-2 position of the glycerol backbone. PA is then transferred to the inner mitochondrial membrane to continue cardiolipin synthesis. Fourth, magnesium-dependent phosphatidate cytidylyltransferase catalyzes the conversion of PA into CDP-diacylglycerol. Fifth, CDP-diacylglycerol--glycerol-3-phosphate 3-phosphatidyltransferase synthesizes phosphatidylglycerophosphate (PGP). Sixth, phosphatidylglycerophosphatase and protein-tyrosine phosphatase dephosphorylates PGP to form phosphatidylglycerol (PG). Last, cardiolipin synthase catalyzes the synthesis of cardiolipin by transferring a phosphatidyl group from a second CDP-diacylglycerol to PG. It requires a divalent metal cation cofactor.

References:
PMID 16678169, PMID 21173190, PMID 22409430, PMID 16460752, PMID 24549054, PMID 7772607, PMID 14702039, PMID 17974005